workspaceFinalTests12thSep (franciscozorrilla/Chalmers-iGEM2018): Chondroitin sulfate degradation
Organism: an organism or community that the file does not name
40 reactions.

reaction | equation | compartment | EC | gene rule | PMID
HMR_7501 | chondroitin sulfate A (GalNAc4S-GlcA) proteoglycan + H2O -> [protein]-L-serine + chondroitin sulfate A (GalNAc4S-GlcA), free chain | system | - | - | -
HMR_7502 | chondroitin sulfate A (GalNAc4S-GlcA), free chain + H2O -> chondroitin sulfate A (GalNAc4S-GlcA), degradation product 1 + sulfate | system | 3.1.6.12 | - | -
HMR_7504 | chondroitin sulfate A (GalNAc4S-GlcA), degradation product 1 + H2O -> chondroitin sulfate A (GalNAc4S-GlcA), degradation product 2 + N-acetylgalactosamine | system | 3.2.1.52 | - | -
HMR_7505 | chondroitin sulfate A (GalNAc4S-GlcA), degradation product 2 + H2O -> chondroitin sulfate A (GalNAc4S-GlcA), degradation product 3 + glucuronate | system | 3.2.1.31 | - | -
HMR_7506 | chondroitin sulfate A (GalNAc4S-GlcA), degradation product 3 + H2O -> chondroitin sulfate A (GalNAc4S-GlcA), degradation product 4 + sulfate | system | 3.1.6.12 | - | -
HMR_7507 | chondroitin sulfate A (GalNAc4S-GlcA), degradation product 4 + H2O -> chondroitin sulfate A (GalNAc4S-GlcA), degradation product 5 + N-acetylgalactosamine | system | 3.2.1.35, 3.2.1.52 | - | -
HMR_7503 | chondroitin sulfate A (GalNAc4S-GlcA), free chain + 2 H2O -> chondroitin sulfate A (GalNAc4S-GlcA), degradation product 2 + N-acetylgalactosamine + sulfate | system | 3.2.1.35, 3.2.1.52 | - | -
HMR_7513 | chondroitin sulfate B - dermatan sulfate (IdoA2S-GalNAc4S) proteoglycan + H2O -> [protein]-L-serine + chondroitin sulfate B - dermatan sulfate (IdoA2S-GalNAc4S), free chain | system | - | - | -
HMR_7514 | chondroitin sulfate B - dermatan sulfate (IdoA2S-GalNAc4S), free chain + H2O -> chondroitin sulfate B - dermatan sulfate (IdoA2S-GalNAc4S), degradation product 1 + sulfate | system | 3.1.6.12 | - | -
HMR_7516 | chondroitin sulfate B - dermatan sulfate (IdoA2S-GalNAc4S), degradation product 1 + H2O -> chondroitin sulfate B - dermatan sulfate (IdoA2S-GalNAc4S), degradation product 2 + N-acetylgalactosamine | system | 3.2.1.52 | - | -
HMR_7517 | chondroitin sulfate B - dermatan sulfate (IdoA2S-GalNAc4S), degradation product 2 + H2O -> chondroitin sulfate B - dermatan sulfate (IdoA2S-GalNAc4S), degradation product 3 + sulfate | system | 3.1.6.13 | - | -
HMR_7518 | chondroitin sulfate B - dermatan sulfate (IdoA2S-GalNAc4S), degradation product 3 + H2O -> chondroitin sulfate A (GalNAc4S-GlcA), degradation product 3 + L-iduronic acid | system | 3.2.1.76 | - | -
HMR_7515 | chondroitin sulfate B - dermatan sulfate (IdoA2S-GalNAc4S), free chain + 2 H2O -> chondroitin sulfate B - dermatan sulfate (IdoA2S-GalNAc4S), degradation product 2 + N-acetylgalactosamine + sulfate | system | 3.2.1.35, 3.2.1.52 | - | -
HMR_7525 | chondroitin sulfate C (GalNAc6S-GlcA) proteoglycan + H2O -> [protein]-L-serine + chondroitin sulfate C (GalNAc6S-GlcA), free chain | system | - | - | -
HMR_7526 | chondroitin sulfate C (GalNAc6S-GlcA), free chain + H2O -> chondroitin sulfate C (GalNAc6S-GlcA), degradation product 1 + sulfate | system | 3.1.6.4, 3.2.1.18, 3.2.1.23, 3.4.16.5 | - | -
HMR_7528 | chondroitin sulfate C (GalNAc6S-GlcA), degradation product 1 + H2O -> chondroitin sulfate C (GalNAc6S-GlcA), degradation product 2 + N-acetylgalactosamine | system | 3.2.1.52 | - | -
HMR_7529 | chondroitin sulfate C (GalNAc6S-GlcA), degradation product 2 + H2O -> chondroitin sulfate C (GalNAc6S-GlcA), degradation product 3 + glucuronate | system | 3.2.1.31 | - | -
HMR_7530 | chondroitin sulfate C (GalNAc6S-GlcA), degradation product 3 + H2O -> chondroitin sulfate C (GalNAc6S-GlcA), degradation product 4 + sulfate | system | 3.1.6.4, 3.2.1.18, 3.2.1.23, 3.4.16.5 | - | -
HMR_7532 | chondroitin sulfate C (GalNAc6S-GlcA), degradation product 4 + H2O -> chondroitin sulfate C (GalNAc6S-GlcA), degradation product 5 + N-acetylgalactosamine | system | 3.2.1.52 | - | -
HMR_7531 | chondroitin sulfate C (GalNAc6S-GlcA), degradation product 3 + 2 H2O -> chondroitin sulfate C (GalNAc6S-GlcA), degradation product 5 + N-acetylgalactosamine + sulfate | system | 3.2.1.52 | - | -
HMR_7527 | chondroitin sulfate C (GalNAc6S-GlcA), free chain + 2 H2O -> chondroitin sulfate C (GalNAc6S-GlcA), degradation product 2 + N-acetylgalactosamine + sulfate | system | 3.2.1.52 | - | -
HMR_7541 | chondroitin sulfate D (GlcNAc6S-GlcA2S) proteoglycan + H2O -> [protein]-L-serine + chondroitin sulfate D (GlcNAc6S-GlcA2S), free chain | system | - | - | -
HMR_7542 | chondroitin sulfate D (GlcNAc6S-GlcA2S), free chain + H2O -> chondroitin sulfate D (GlcNAc6S-GlcA2S), degradation product 1 + sulfate | system | 3.1.6.4, 3.2.1.18, 3.2.1.23, 3.4.16.5 | - | -
HMR_7544 | chondroitin sulfate D (GlcNAc6S-GlcA2S), degradation product 1 + H2O -> chondroitin sulfate D (GlcNAc6S-GlcA2S), degradation product 2 + N-acetylgalactosamine | system | 3.2.1.52 | - | -
HMR_7545 | chondroitin sulfate D (GlcNAc6S-GlcA2S), degradation product 2 + H2O -> chondroitin sulfate D (GlcNAc6S-GlcA2S), degradation product 3 + sulfate | system | - | - | -
HMR_7546 | chondroitin sulfate D (GlcNAc6S-GlcA2S), degradation product 3 + H2O -> chondroitin sulfate D (GlcNAc6S-GlcA2S), degradation product 4 + glucuronate | system | 3.2.1.31 | - | -
HMR_7547 | chondroitin sulfate D (GlcNAc6S-GlcA2S), degradation product 4 + H2O -> chondroitin sulfate D (GlcNAc6S-GlcA2S), degradation product 5 + sulfate | system | 3.1.6.4, 3.2.1.18, 3.2.1.23, 3.4.16.5 | - | -
HMR_7549 | chondroitin sulfate D (GlcNAc6S-GlcA2S), degradation product 5 + H2O -> chondroitin sulfate D (GlcNAc6S-GlcA2S), degradation product 6 + N-acetylgalactosamine | system | 3.2.1.52 | - | -
HMR_7548 | chondroitin sulfate D (GlcNAc6S-GlcA2S), degradation product 4 + 2 H2O -> chondroitin sulfate D (GlcNAc6S-GlcA2S), degradation product 6 + N-acetylgalactosamine + sulfate | system | 3.2.1.52 | - | -
HMR_7543 | chondroitin sulfate D (GlcNAc6S-GlcA2S), free chain + 2 H2O -> chondroitin sulfate D (GlcNAc6S-GlcA2S), degradation product 2 + N-acetylgalactosamine + sulfate | system | 3.2.1.52 | - | -
HMR_7557 | chondroitin sulfate E (GalNAc4,6diS-GlcA) proteoglycan + H2O -> [protein]-L-serine + chondroitin sulfate E (GalNAc4,6diS-GlcA), free chain | system | - | - | -
HMR_7558 | chondroitin sulfate E (GalNAc4,6diS-GlcA), free chain + H2O -> chondroitin sulfate E (GalNAc4,6diS-GlcA), degradation product 1 + sulfate | system | 3.1.6.12 | - | -
HMR_7560 | chondroitin sulfate E (GalNAc4,6diS-GlcA), degradation product 1 + H2O -> chondroitin sulfate E (GalNAc4,6diS-GlcA), degradation product 2 + sulfate | system | 3.1.6.4, 3.2.1.18, 3.2.1.23, 3.4.16.5 | - | -
HMR_7561 | chondroitin sulfate E (GalNAc4,6diS-GlcA), degradation product 2 + H2O -> chondroitin sulfate E (GalNAc4,6diS-GlcA), degradation product 3 + N-acetylgalactosamine | system | 3.2.1.52 | - | -
HMR_7562 | chondroitin sulfate E (GalNAc4,6diS-GlcA), degradation product 3 + H2O -> chondroitin sulfate E (GalNAc4,6diS-GlcA), degradation product 4 + glucuronate | system | 3.2.1.31 | - | -
HMR_7563 | chondroitin sulfate E (GalNAc4,6diS-GlcA), degradation product 4 + 3 H2O -> chondroitin sulfate E (GalNAc4,6diS-GlcA), degradation product 7 + N-acetylgalactosamine + 2 sulfate | system | 3.2.1.52 | - | -
HMR_7564 | chondroitin sulfate E (GalNAc4,6diS-GlcA), degradation product 4 + H2O -> chondroitin sulfate E (GalNAc4,6diS-GlcA), degradation product 5 + sulfate | system | 3.1.6.12 | - | -
HMR_7565 | chondroitin sulfate E (GalNAc4,6diS-GlcA), degradation product 5 + H2O -> chondroitin sulfate E (GalNAc4,6diS-GlcA), degradation product 6 + sulfate | system | 3.4.16.5, 3.2.1.35, 3.1.6.4, 3.2.1.23 | - | -
HMR_7566 | chondroitin sulfate E (GalNAc4,6diS-GlcA), degradation product 6 + H2O -> chondroitin sulfate E (GalNAc4,6diS-GlcA), degradation product 7 + N-acetylgalactosamine | system | 3.2.1.52 | - | -
HMR_7559 | chondroitin sulfate E (GalNAc4,6diS-GlcA), free chain + 3 H2O -> chondroitin sulfate E (GalNAc4,6diS-GlcA), degradation product 3 + N-acetylgalactosamine + 2 sulfate | system | 3.2.1.35, 3.2.1.52 | - | -